One subsystem of GCF_001421905 (apachecolab/GEM-Generation-Pipeline), a genome-scale metabolic model of an organism or community that the file does not name: 7 reactions and 11 genes.
The model file names no subsystems; reactions are grouped by the subsystem or pathway that their identifiers have in BiGG, VMH, KEGG or MetaCyc, so a group may be only a fragment of its pathway.

- Dihydroxyacetone phosphate => Methylglyoxal + Phosphate in the cytosol. Methylglyoxal synthase (EC 4.2.3.3), encoded by WP_056141240.1 or WP_056143727.1 (can also be spontaneous).
- H+ + Methylglyoxal + NADPH => Acetol cytosol + NADP+ in the cytosol. Aldose reductase (methylglyoxal) (EC 1.1.1.-), encoded by WP_056140071.1 or WP_056140864.1 or WP_056147285.1 or WP_056148251.1 or WP_156368516.1.
- H2O + Methylglyoxal => H+ + D-Lactate in the cytosol. Glyoxalase III (EC 4.2.1.130), encoded by WP_056147060.1.
- H+ + Methylglyoxal + NADH => D-Lactaldehyde + NAD+ in the cytosol. D-Lactaldehyde:NAD+ 1-oxidoreductase (EC 1.1.1.78, 1.1.1.79), encoded by WP_056147285.1.
- H+ + D-Lactaldehyde + NADH <=> (R)-Propane-1,2-diol + NAD+ in the cytosol. Lacaldehyde reductase (R-propane-1,2-diol forming) (EC 1.1.1.77), encoded by WP_056147285.1.
- Reduced glutathione + Methylglyoxal => (R)-S-Lactoylglutathione in the cytosol. Lactoylglutathione lyase (EC 4.4.1.5), encoded by WP_026637618.1.
- H2O + (R)-S-Lactoylglutathione => Reduced glutathione + H+ + D-Lactate in the cytosol. Hydroxyacylglutathione hydrolase (EC 3.1.2.6), encoded by WP_056139606.1 or WP_056148123.1.

Genes: WP_056140071.1, WP_056140864.1, WP_056147285.1, WP_056148251.1, WP_156368516.1, WP_056139606.1, WP_056148123.1, WP_056147060.1, WP_026637618.1, WP_056141240.1, WP_056143727.1

Subsystem: Methylglyoxal Metabolism